One subsystem of AGORA 1.03 Bacteroides coprocola M16, DSM 17136, a genome-scale metabolic model of Bacteroides coprocola M16, DSM 17136: 17 reactions and 20 genes.

reaction | equation | compartment | EC | gene rule | PMID
aspartate kinase, irreversible | L-aspartate(1-) + ATP → 4-Phospho-L-aspartate + ADP | cytosol | - | 470145.6.peg.2407 or 470145.6.peg.652 or 470145.6.peg.677 or 470145.6.peg.824 | -
aspartate-semialdehyde dehydrogenase | L-Aspartate 4-semialdehyde + Nicotinamide adenine dinucleotide phosphate + hydrogenphosphate ⇌ 4-Phospho-L-aspartate + proton + Nicotinamide adenine dinucleotide phosphate - reduced | cytosol | 1.2.1.11 | 470145.6.peg.2737 | -
homoserine dehydrogenase (NADH) | L-homoserine + Nicotinamide adenine dinucleotide ⇌ L-Aspartate 4-semialdehyde + proton + Nicotinamide adenine dinucleotide - reduced | cytosol | - | 470145.6.peg.677 | -
homoserine dehydrogenase (NADPH) | L-homoserine + Nicotinamide adenine dinucleotide phosphate ⇌ L-Aspartate 4-semialdehyde + proton + Nicotinamide adenine dinucleotide phosphate - reduced | cytosol | 1.1.1.3 | 470145.6.peg.677 | -
homoserine kinase | ATP + L-homoserine → ADP + proton + O-phosphonato-L-homoserine(2-) | cytosol | 2.7.1.39 | 470145.6.peg.2672 or 470145.6.peg.678 | -
Threonine Synthase | Water + O-phosphonato-L-homoserine(2-) → hydrogenphosphate + L-threonine | cytosol | 4.2.3.1 | 470145.6.peg.679 | -
Threonine aldolase | L-threonine → acetaldehyde + Glycine | cytosol | - | 470145.6.peg.767 | -
glycine-cleavage complex | Glycine + proton + Lipoylprotein → S-Aminomethyldihydrolipoylprotein + carbon dioxide | cytosol | 1.4.4.2 | 470145.6.peg.2918 | -
glycine cleavage complex | S-Aminomethyldihydrolipoylprotein + 5,6,7,8-Tetrahydrofolate → Dihydrolipolprotein + 5,10-Methylenetetrahydrofolate + Ammonium | cytosol | 2.1.2.10 | 470145.6.peg.2821 and 470145.6.peg.2849 | -
glycine-cleavage complex | Dihydrolipolprotein + Nicotinamide adenine dinucleotide → proton + Lipoylprotein + Nicotinamide adenine dinucleotide - reduced | cytosol | 1.8.1.4 | 470145.6.peg.1306 or 470145.6.peg.2849 or (470145.6.peg.2849 and 470145.6.peg.2918) | -
Glycine Hydroxymethyltransferase, Reversible | L-serine + 5,6,7,8-Tetrahydrofolate ⇌ Glycine + Water + 5,10-Methylenetetrahydrofolate | cytosol | 2.1.2.1 | 470145.6.peg.2544 | -
glycine C-acetyltransferase | Acetyl-CoA + Glycine ⇌ L-2-amino-3-oxobutanoic acid + Coenzyme A | cytosol | 2.3.1.29, 2.3.1.37 | 470145.6.peg.2472 | -
L-2-amino-3-oxobutanoate decarboxylation (spontaneous) | L-2-amino-3-oxobutanoic acid + proton → ammonioacetone + carbon dioxide | cytosol | 1.1.1.381 | - | -
L-Threonine Deaminase | L-threonine → 2-Oxobutanoate + Ammonium | cytosol | 4.3.1.19 | - | -
3-Phospho-D-glycerateNAD+ 2-oxidoreductase | 3-Phospho-D-glycerate + Nicotinamide adenine dinucleotide ⇌ 3-phosphonatooxypyruvate(3-) + proton + Nicotinamide adenine dinucleotide - reduced | cytosol | - | 470145.6.peg.1409 or 470145.6.peg.2056 or 470145.6.peg.2102 | -
Phosphoserine Transaminase | 3-phosphonatooxypyruvate(3-) + L-glutamate(1-) → 2-Oxoglutarate + O-Phospho-L-serine | cytosol | 2.6.1.52 | 470145.6.peg.2055 | -
Phosphoserine Phosphatase (L-Serine) | Water + O-Phospho-L-serine → hydrogenphosphate + L-serine | cytosol | 3.1.3.3 | 470145.6.peg.2462 | -

Genes: 470145.6.peg.2737, 470145.6.peg.2407, 470145.6.peg.652, 470145.6.peg.677, 470145.6.peg.824, 470145.6.peg.2918, 470145.6.peg.2821, 470145.6.peg.2849, 470145.6.peg.1306, 470145.6.peg.2544, 470145.6.peg.2472, 470145.6.peg.2672, 470145.6.peg.678, 470145.6.peg.1409, 470145.6.peg.2056, 470145.6.peg.2102, 470145.6.peg.2055, 470145.6.peg.2462, 470145.6.peg.767, 470145.6.peg.679

Subsystem: Glycine, serine, alanine, and threonine metabolism